SRR9205562.asm1 (Gibbons-Lab/2021_microbiome_course_data): Galactose metabolism
Organism: an organism or community that the file does not name
5 reactions and 4 genes.
The model file names no subsystems; reactions are grouped by the subsystem or pathway that their identifiers have in BiGG, VMH, KEGG or MetaCyc, so a group may be only a fragment of its pathway.

reaction | equation | compartment | EC | gene rule | PMID
CT6PT | CTP + D-Tagatose 6-phosphate → CDP + H+ + D-Tagatose 1,6-biphosphate | cytosol | - | k141_44_128 | -
GALM2: Aldose 1-epimerase (galactose) | Beta D-Galactose → D-Galactose | cytosol | 5.1.3.3 | k141_105_71 or k141_35_26 | -
GALT: Galactose 1 phosphate uridylyltransferase | Alpha-D-Galactose 1-phosphate + H+ + UTP ⇌ Diphosphate + UDPgalactose | cytosol | 2.7.7.10, 2.7.7.64 | - | -
RAFGH: Raffinose galactohydrolase | H2O + Raffinose → D-Galactose + Sucrose | cytosol | 3.2.1.22 | k141_95_152 | -
UT6PT | D-Tagatose 6-phosphate + UTP → H+ + D-Tagatose 1,6-biphosphate + UDP | cytosol | - | k141_44_128 | -